154046.226 (emmamglass/ProbioticsAndWomensHealth): Cyanoamino acid metabolism
Organism: Hungatella hathewayi
5 reactions and 21 genes.
The model file names no subsystems; reactions are grouped by the subsystem or pathway that their identifiers have in BiGG, VMH, KEGG or MetaCyc, so a group may be only a fragment of its pathway.
The model names genes by KEGG entries, such as byl:A4V09_09430. These are probably homologs, not this organism's own genes.

- H2O + (R)-Prunasin ⇌ Mandelonitrile + ALPHA-D-GLUCOSE in the cytosol. (R)-Prunasin beta-D-glucohydrolase (EC 3.2.1.118), encoded by byl:A4V09_09430 or bco:Bcell_0705 or blg:BIL_19840 or rim:ROI_37790 or rob:CK5_16390 or cle:Clole_2594 or hpk:Hprae_0105 or now:GBF35_11770 or bpro:PMF13cell1_00380 or mfol:DXT68_14260 or lpk:LACPI_0678 or pfla:Pflav_048140 or taz:TREAZ_2383 or lacy:A4V08_36015 or noa:BKM31_32915 or roc:HF520_04315 or rgn:RGna_12095 or cdy:F3K33_23795 or now:GBF35_32505.
- (R)-Prunasin + ALPHA-D-GLUCOSE ⇌ (R)-Amygdalin + H2O in the cytosol. amygdalin beta-glucosidase (EC 3.2.1.117), encoded by byl:A4V09_09430 or bco:Bcell_0705 or blg:BIL_19840 or rim:ROI_37790 or rob:CK5_16390 or cle:Clole_2594 or hpk:Hprae_0105 or now:GBF35_11770 or bpro:PMF13cell1_00380 or mfol:DXT68_14260 or lpk:LACPI_0678 or pfla:Pflav_048140 or taz:TREAZ_2383 or lacy:A4V08_36015 or noa:BKM31_32915 or roc:HF520_04315 or rgn:RGna_12095 or cdy:F3K33_23795 or now:GBF35_32505.
- UDP-glucose + (R)-Prunasin ⇌ UDP + (R)-Amygdalin in the cytosol. rxn40387_c, no gene assigned.
- alpha-Aminopropiononitrile + 2 H2O + H+ ⇌ D-Alanine + NH3 in the cytosol. alpha-Aminopropiononitrile aminohydrolase (EC 3.5.5.1), encoded by ges:VT84_22790 or rxy:Rxyl_0235.
- 4-Amino-4-cyanobutanoic acid + 2 H2O ⇌ NH3 + D-Glutamate in the cytosol. gamma-Amino-gamma-cyanobutanoate aminohydrolase (EC 3.5.5.1), encoded by ges:VT84_22790 or rxy:Rxyl_0235.

Genes: byl:A4V09_09430, bco:Bcell_0705, blg:BIL_19840, rim:ROI_37790, rob:CK5_16390, cle:Clole_2594, hpk:Hprae_0105, now:GBF35_11770, bpro:PMF13cell1_00380, mfol:DXT68_14260, lpk:LACPI_0678, pfla:Pflav_048140, taz:TREAZ_2383, lacy:A4V08_36015, noa:BKM31_32915, roc:HF520_04315, rgn:RGna_12095, cdy:F3K33_23795, now:GBF35_32505, ges:VT84_22790, rxy:Rxyl_0235